Cardiolipin Biosynthesis CL(a-13:0/a-25:0/a-25:0/i-24:0)[rac] (SMP0371434)

Organism: Homo sapiens
Category: Metabolite Pathway / Metabolic

Summary:
Cardiolipin (CL) is an important component of the inner mitochondrial membrane where it constitutes about 20% of the total lipid composition. It is essential for the optimal function of numerous enzymes that are involved in mitochondrial energy metabolism (Wikipedia). Cardiolipin biosynthesis occurs mainly in the mitochondria, but there also exists an alternative synthesis route for CDP-diacylglycerol that takes place in the endoplasmic reticulum. This second route may supplement this pathway. All membrane-localized enzymes are coloured dark green in the image. First, dihydroxyacetone phosphate (or glycerone phosphate) from glycolysis is used by the cytosolic enzyme glycerol-3-phosphate dehydrogenase [NAD(+)] to synthesize sn-glycerol 3-phosphate. Second, the mitochondrial outer membrane enzyme glycerol-3-phosphate acyltransferase esterifies an acyl-group to the sn-1 position of sn-glycerol 3-phosphate to form 1-acyl-sn-glycerol 3-phosphate (lysophosphatidic acid or LPA). Third, the enzyme 1-acyl-sn-glycerol-3-phosphate acyltransferase converts LPA into phosphatidic acid (PA or 1,2-diacyl-sn-glycerol 3-phosphate) by esterifying an acyl-group to the sn-2 position of the glycerol backbone. PA is then transferred to the inner mitochondrial membrane to continue cardiolipin synthesis. Fourth, magnesium-dependent phosphatidate cytidylyltransferase catalyzes the conversion of PA into CDP-diacylglycerol. Fifth, CDP-diacylglycerol--glycerol-3-phosphate 3-phosphatidyltransferase synthesizes phosphatidylglycerophosphate (PGP). Sixth, phosphatidylglycerophosphatase and protein-tyrosine phosphatase dephosphorylates PGP to form phosphatidylglycerol (PG). Last, cardiolipin synthase catalyzes the synthesis of cardiolipin by transferring a phosphatidyl group from a second CDP-diacylglycerol to PG. It requires a divalent metal cation cofactor.

Reactions among these elements:
1. Dihydroxyacetone phosphate + NADH => Glycerol 3-phosphate + NAD; enzyme: Glycerol-3-phosphate dehydrogenase [NAD(+)], cytoplasmic (GPD1)
2. Anteisotridecanoyl-CoA + Glycerol 3-phosphate => Coenzyme A + LysoPA(a-13:0/0:0); enzyme: Glycerol-3-phosphate acyltransferase (GPAM)
3. LysoPA(a-13:0/0:0) + Anteisopentacosanoyl-CoA => PA(a-13:0/a-25:0) + Coenzyme A; enzyme: 1-Acyl-sn-glycerol-3-phosphate acyltransferase epsilon (AGPAT5)
4. Cytidine triphosphate + PA(a-13:0/a-25:0) => Pyrophosphate + CDP-DG(a-13:0/a-25:0); enzyme: Phosphatidate cytidylyltransferase 2 (CDS2)
5. CDP-DG(a-13:0/a-25:0) + Glycerol 3-phosphate => PGP(a-13:0/a-25:0) + Cytidine monophosphate; enzyme: CDP-diacylglycerol--glycerol-3-phosphate 3-phosphatidyltransferase, mitochondrial (PGS1)

Proteins:
Glycerol-3-phosphate dehydrogenase [NAD(+)], cytoplasmic (GPD1, P21695); 1-Acyl-sn-glycerol-3-phosphate acyltransferase epsilon (AGPAT5, Q9NUQ2); Phosphatidate cytidylyltransferase 2 (CDS2, O95674); CDP-diacylglycerol--glycerol-3-phosphate 3-phosphatidyltransferase, mitochondrial (PGS1, Q32NB8); Phosphatidylglycerophosphatase and protein-tyrosine phosphatase 1 (PTPMT1, Q8WUK0); Cardiolipin synthase (CRLS1, Q9UJA2); Glycerol-3-phosphate acyltransferase

Genes in the diagram:
GPAM

Metabolites:
Anteisopentacosanoyl-CoA; Anteisotridecanoyl-CoA; CDP-DG(a-13:0/a-25:0); CDP-DG(a-25:0/i-24:0); Coenzyme A; Cytidine monophosphate; Cytidine triphosphate; Dihydroxyacetone phosphate; Glycerol 3-phosphate; Hydrogen Ion; LysoPA(a-13:0/0:0); NAD; NADH; PA(a-13:0/a-25:0); PG(16:0/16:0); PGP(a-13:0/a-25:0); Phosphate; Pyrophosphate; Water

References:
PMID 16678169, PMID 21173190, PMID 22409430, PMID 18238778, PMID 16460752, PMID 24549054, PMID 7772607, PMID 14702039, PMID 17974005